One subsystem of universe_draft (cdanielmachado/carveme), a genome-scale metabolic model of an organism or community that the file does not name: 8 reactions.
The model file names no subsystems; reactions are grouped by the subsystem or pathway that their identifiers have in BiGG, VMH, KEGG or MetaCyc, so a group may be only a fragment of its pathway.

reaction | equation | compartment | EC | gene rule | PMID
FRDO | Nicotinamide adenine dinucleotide phosphate + Reduced ferredoxin <-> H+ + Nicotinamide adenine dinucleotide phosphate - reduced + Oxidized ferredoxin | cytosol | 1.18.1.2 | - | -
BC10 new | 2 H+ [cytosol] + 2 Ferricytochrome c-553 [cytosol] + Menaquinol 6 [cytosol] <-> 4 H+ [extracellular space] + Menaquinone 6 [cytosol] + 2 Ferrocytochrome c-553 [cytosol] | several | - | - | -
CYOO HP | 5.98 H+ [cytosol] + O2 [cytosol] + 4 Ferrocytochrome c-553 [cytosol] <-> 1.99 H2O [cytosol] + 0.005 Superoxide anion [cytosol] + 2 H+ [extracellular space] + 4 Ferricytochrome c-553 [cytosol] | several | - | - | -
FADOX | Flavin adenine dinucleotide reduced + Menaquinone 6 <-> Flavin adenine dinucleotide oxidized + Menaquinol 6 | cytosol | - | - | -
HYDA1 | 2 H+ [cytosol] + H2 [extracellular space] + Menaquinone 6 [cytosol] <-> 2 H+ [extracellular space] + Menaquinol 6 [cytosol] | several | - | - | -
LDH D1 | D-Lactate + Menaquinone 6 <-> Pyruvate + Menaquinol 6 | cytosol | - | - | -
NADPHQR | H+ + Nicotinamide adenine dinucleotide phosphate - reduced + Menaquinone 6 <-> Nicotinamide adenine dinucleotide phosphate + Menaquinol 6 | cytosol | - | - | -
NDH 1 | 3 H+ [cytosol] + Nicotinamide adenine dinucleotide phosphate - reduced [cytosol] + Menaquinone 6 [cytosol] <-> Nicotinamide adenine dinucleotide phosphate [cytosol] + 2 H+ [extracellular space] + Menaquinol 6 [cytosol] | several | - | - | -

Subsystem: Respiratory chain